AGORA2 Staphylococcus aureus M0493: Folate metabolism
Organism: Staphylococcus aureus M0493
24 reactions and 18 genes.

reaction | equation | compartment | EC | gene rule | PMID
4-amino-4-deoxychorismate synthase | chorismate + L-glutamine -> 4-amino-4-deoxychorismate + L-glutamate | cytosol | 2.6.1.85 | 1224933.3.1510_21.peg or 1224933.3.1511_22.peg | -
4-aminobenzoate synthase | 4-amino-4-deoxychorismate -> 4-Aminobenzoate + H+ + Pyruvate | cytosol | 4.1.3.38 | 1224933.3.1511_22.peg or 1224933.3.1512.peg | -
dihydropteroate synthase | 2-Amino-4-hydroxy-6-hydroxymethyl-7,8-dihydropteridine + 4-Aminobenzoate -> Dihydropteroate + H2O | cytosol | 2.5.1.15 | B966_RS10560 | -
dihydrofolate synthase | ATP + Dihydropteroate + L-glutamate -> ADP + 7,8-Dihydrofolate + H+ + phosphate | cytosol | 6.3.2.12 | 1224933.3.2452_11_19.peg | -
dihydrofolate reductase | 7,8-Dihydrofolate + NADP+ <-> Folate + NADPH | cytosol | 1.5.1.3 | B966_RS15110 | -
Dihydrofolate Reductase | 7,8-Dihydrofolate + H+ + NADPH <-> NADP+ + 5,6,7,8-Tetrahydrofolate | cytosol | 1.5.1.3 | 1224933.3.2213_12.peg | -
TetrahydrofolateL-glutamate gamma-ligase (ADP-forming) | ATP + L-glutamate + 5,6,7,8-Tetrahydrofolate -> ADP + H+ + phosphate + Tetrahydrofolyl-[Glu](2) | cytosol | 6.3.2.17 | 1224933.3.2452_11_19.peg | -
Formate-Tetrahydrofolate Ligase | ATP + Formate + 5,6,7,8-Tetrahydrofolate -> 10-Formyltetrahydrofolate + ADP + phosphate | cytosol | 6.3.2.17 | B966_RS16590 | -
Folylpolyglutamate Synthetase (10Fthf) | 10-Formyltetrahydrofolate + ATP + 4 L-glutamate -> 10-formyltetrahydrofolate-[Glu](5) + ADP + 3 H2O + H+ + phosphate | cytosol | 6.3.2.17 | B966_RS16255 and B966_RS16255 | -
Methenyltetrahydrofolate Cyclohydrolase | H2O + 5,10-Methenyltetrahydrofolate <-> 10-Formyltetrahydrofolate + H+ | cytosol | 3.5.4.9 | B966_RS16590 or (B966_RS13305 and B966_RS13305) | -
dihydropteroate synthase | 2-Amino-4-hydroxy-6-hydroxymethyl-7,8-dihydropteridine diphosphate + 4-Aminobenzoate -> Dihydropteroate + Diphosphate | cytosol | 2.5.1.15 | 1224933.3.1312.peg | -
alkaline phosphatase (Dihydroneopterin) | 7,8-dihydroneopterin 3-triphosphate(4-) + 3 H2O -> Dihydroneopterin + 2 H+ + 3 phosphate | cytosol | 3.1.3.1 | B966_RS07790 | -
dihydroneopterin aldolase | Dihydroneopterin -> 2-Amino-4-hydroxy-6-hydroxymethyl-7,8-dihydropteridine + glycolaldehyde | cytosol | 4.1.2.25 | 1224933.3.1313_7.peg | -
2-amino-4-hydroxy-6-hydroxymethyldihydropteridine diphosphokinase | 2-Amino-4-hydroxy-6-hydroxymethyl-7,8-dihydropteridine + ATP -> 2-Amino-4-hydroxy-6-hydroxymethyl-7,8-dihydropteridine diphosphate + AMP + H+ | cytosol | 2.7.6.3 | 1224933.3.1314.peg | -
Meso-diaminopimelate D-dehydrogenase | meso-2,6-Diaminoheptanedioate + H2O + NADP+ <-> H+ + L-2-Amino-6-oxopimelate + NADPH + Ammonium | cytosol | 1.4.1.16 | 1224933.3.2188.peg | -
Dihydroneopterin triphosphate pyrophosphatase | 7,8-dihydroneopterin 3-triphosphate(4-) + H2O -> Dihydroneopterin monophosphate + H+ + Diphosphate | cytosol | 3.6.1.- | - | -
Dihydroneopterin monophosphate dephosphorylase | Dihydroneopterin monophosphate + H2O -> Dihydroneopterin + phosphate | cytosol | 3.6.1.- | - | -
5-Formethyltetrahydrofolate Cyclo-Ligase | 5-formyltetrahydrofolate(2-) + ATP -> ADP + 5,10-Methenyltetrahydrofolate + phosphate | cytosol | 6.3.3.2 | B966_RS15705 | -
Methylenetetrahydrofolate Dehydrogenase (NADP) | 5,10-Methylenetetrahydrofolate + NADP+ <-> 5,10-Methenyltetrahydrofolate + NADPH | cytosol | 1.5.1.5 | B966_RS13305 and B966_RS13305 | -
methylenetetrahydrofolate reductase NADPH2 | 5-Methyltetrahydrofolate + NADP+ <-> 2 H+ + 5,10-Methylenetetrahydrofolate + NADPH | cytosol | 1.5.1.20 | B966_RS09895 | -
GTP 7, 8-8, 9-Dihydrolase | GTP + H2O -> Formamidopyrimidine nucleoside triphosphate | cytosol | 3.5.4.16 | B966_RS10895 | -
Formamidopyrimidine Nucleoside Triphosphate 7, 8-8, 9-Dihydrolase | Formamidopyrimidine nucleoside triphosphate + H2O -> 2,5-Diaminopyrimidine nucleoside triphosphate + Formate + H+ | cytosol | 3.5.4.16 | B966_RS10895 | -
GTP 7, 8-8, 9-Dihydrolase | 2,5-Diaminopyrimidine nucleoside triphosphate -> 2,5-Diamino-6-(5-triphosphoryl-3,4-trihydroxy-2-oxopentyl)- amino-4-oxopyrimidine | cytosol | 3.5.4.16 | B966_RS10895 | -
2-Amino-4-Hydroxy-6- (Erythro-1, 2, 3-Trihydroxypropyl) Dihydropteridine Triphosphate 7, 8-8, 9-Dihydrolase | 7,8-dihydroneopterin 3-triphosphate(4-) + H2O -> 2,5-Diamino-6-(5-triphosphoryl-3,4-trihydroxy-2-oxopentyl)- amino-4-oxopyrimidine | cytosol | 3.5.4.16 | B966_RS10895 | -

Genes: 1224933.3.1511_22.peg, 1224933.3.1512.peg, 1224933.3.1510_21.peg, B966_RS07790, 1224933.3.2188.peg, B966_RS15110, 1224933.3.2213_12.peg, 1224933.3.2452_11_19.peg, 1224933.3.1313_7.peg, B966_RS10560, 1224933.3.1312.peg, B966_RS16255, B966_RS15705, B966_RS16590, 1224933.3.1314.peg, B966_RS09895, B966_RS13305, B966_RS10895